Drug metabolism in Homo sapiens (part 2 of 7)
Subsystem of GeneralModelUpdatedV2 (HelikarLab/COMO), a genome-scale metabolic model of Homo sapiens. It holds 573 reactions and 55 genes.

82. glucuronidation of S-3-hydroxy ibuprofen, EC 2.4.1.17
   Uridine-5'-Diphosphate-Glucuronate + 3-hydroxy S-ibuprofen → Uridine Diphosphate + 3-hydroxy S-ibuprofen-glucuronide  (endoplasmic reticulum)
   Genes: (UGT1A3) or UGT1A9 or (UGT2B7)
   Evidence: PMID 9515184
   Note: The results demonstrate that the stereoselectivity in glucuronidation. S-(+)-Ibuprofen was preferentially conjugated. Following oral administration of ibuprofen, approximately 80% of the dose is recovered in urine as the hydroxy ; carboxy metabolites, respectively, as a mixture of conjugated ; unconjugated forms.

83. 3HIBUPGLUC Sitr
   3-hydroxy S-ibuprofen-glucuronide [endoplasmic reticulum] ⇌ 3-hydroxy S-ibuprofen-glucuronide [cytosol]

84. release of 3-hydroxy S-ibuprofen-glucuronide into hepatic vein
   3-hydroxy S-ibuprofen-glucuronide [cytosol] ⇌ 3-hydroxy S-ibuprofen-glucuronide [extracellular space]
   Evidence: PMID 9515184
   Note: In 3 patients with rheumatoid arthritis receiving ibuprofen 600mg  daily for 5 weeks, 44% of the dose was excreted in urine within 24 hours; 8% was excreted as hydroxy buprofen ; 28% as carboxy ibuprofen. In 3 males given an oral dose of ibuprofen 200mg, 25% of the dose was excreted as hydroxy ibuprofen (free ; conjugated), 34% as carboxy ibuprofen (free ; conjugated) ; no unchanged ibuprofen could be detected.

85. 3HIBUP Sitr
   3-hydroxy S-ibuprofen [endoplasmic reticulum] ⇌ 3-hydroxy S-ibuprofen [cytosol]

86. release of S-3-hydroxy-ibuprofen into hepatic vein
   3-hydroxy S-ibuprofen [cytosol] ⇌ 3-hydroxy S-ibuprofen [extracellular space]
   Evidence: PMID 9515184
   Note: In 3 patients with rheumatoid arthritis receiving ibuprofen 600mg  daily for 5 weeks, 44% of the dose was excreted in urine within 24 hours; 8% was excreted as hydroxy buprofen ; 28% as carboxy ibuprofen. In 3 males given an oral dose of ibuprofen 200mg, 25% of the dose was excreted as hydroxy ibuprofen (free ; conjugated), 34% as carboxy ibuprofen (free ; conjugated) ; no unchanged ibuprofen could be detected.

87. oxidation of S-3-hydroxy ibuprofen to S-carboxy ibuprofen, EC 1.14.13.-
   Oxygen + 3-hydroxy S-ibuprofen → H2O + H+ + S-carboxy ibuprofen  (cytosol)
   Genes: CYP2C9
   Evidence: PMID 9515184, 12296989, 9296349
   Note: Cytochrome P450 (CYP) 2C9 has been identified as the most important catalyst for formation of all the oxidative metabolites of R-() ; S-(+)-ibuprofen. The hydroxy ; carboxy metabolites have no apparent pharmacological activity. This reactions however, occurs in cytosol (PMID: 9296349). Carboxy-ibuprofen may further be metabolized to 2,4-carboxy phenyl propionic acid by unknown enzyme (PMID: 12296989). The reaction mechanism is different in formation in carboxy metabolite (no reducing eqivalent involved).

88. release of S-carboxy ibuprofen into hepatic vein
   S-carboxy ibuprofen [cytosol] ⇌ S-carboxy ibuprofen [extracellular space]
   Evidence: PMID 9515184
   Note: In 3 patients with rheumatoid arthritis receiving ibuprofen 600mg  daily for 5 weeks, 44% of the dose was excreted in urine within 24 hours; 8% was excreted as hydroxy buprofen ; 28% as carboxy ibuprofen. In 3 males given an oral dose of ibuprofen 200mg, 25% of the dose was excreted as hydroxy ibuprofen (free ; conjugated), 34% as carboxy ibuprofen (free ; conjugated) ; no unchanged ibuprofen could be detected.

89. CARIBUP Sitr
   S-carboxy ibuprofen [cytosol] ⇌ S-carboxy ibuprofen [endoplasmic reticulum]

90. glucuronidation of S-carboxy ibuprofen, EC 2.4.1.17
   Uridine-5'-Diphosphate-Glucuronate + S-carboxy ibuprofen → Uridine Diphosphate + S-carboxy ibuprofen glucuronide  (endoplasmic reticulum)
   Genes: (UGT1A3) or UGT1A9 or (UGT2B7)
   Evidence: PMID 9515184
   Note: The results demonstrate that the stereoselectivity in glucuronidation. S-(+)-Ibuprofen was preferentially conjugated. Following oral administration of ibuprofen, approximately 80% of the dose is recovered in urine as the hydroxy ; carboxy metabolites, respectively, as a mixture of conjugated ; unconjugated forms.

91. CARIBUPGLU Sitr
   S-carboxy ibuprofen glucuronide [cytosol] ⇌ S-carboxy ibuprofen glucuronide [endoplasmic reticulum]

92. taurine conjugation of S-ibuprofen
   Taurine + ibuprofen-CoA-S form → H+ + CoA + taurine conjugate of S-ibuprofen  (cytosol)
   Note: Conjugates of acidic compounds with taurine require the prior formation of the CoA thioester, ; it is therefore not surprising that ibuprofen is metabolised to its taurine conjugate. This is still a minor metabolite, accounting for only about 1.5 per cent of a dose of ibuprofen. The isomeric composition of the taurine conjugate indicates that, unexpectedly, S-ibuprofen is converted to the CoA thioester ; some S-ibuprofen is converted to the R enantiomer (Shirley et al., 1994). One proton added to the product side for element & charge balance.

93. release of taurine conjugate of S-ibuprofen into hepatic vein
   taurine conjugate of S-ibuprofen [cytosol] ⇌ taurine conjugate of S-ibuprofen [extracellular space]
   Evidence: PMID 9515184
   Note: In 3 patients with rheumatoid arthritis receiving ibuprofen 600mg  daily for 5 weeks, 44% of the dose was excreted in urine within 24 hours; 8% was excreted as hydroxy buprofen ; 28% as carboxy ibuprofen. In 3 males given an oral dose of ibuprofen 200mg, 25% of the dose was excreted as hydroxy ibuprofen (free ; conjugated), 34% as carboxy ibuprofen (free ; conjugated) ; no unchanged ibuprofen could be detected.

94. passive diffusion of ibuprofen_R
   ibuprofen-R [extracellular space] ⇌ ibuprofen-R [cytosol]
   Evidence: PMID 20726987, 10688277
   Note: diffusion of R-ibuprofen into the enterocytes. In rat jejunum, SLC16A1 & hPEPT1 transporters (PMID: 20726987). P-glycoprotein is an ATP dependant efflux pump for various drugs, expressed in small intestine & liver, but mostly in cancer cells ; not in normal cells (PMID: 10688277). P-glycoprotein, usually hinders effective absoprtion of drugs.

95. IBUP Ritr
   ibuprofen-R [cytosol] ⇌ ibuprofen-R [endoplasmic reticulum]

96. oxidation of R-ibuprofen to 2-hydroxy-ibuprofen in heaptocytes, EC 1.14.13.-, 1.14.14.1
   Oxygen + H+ + NADPH + ibuprofen-R → H2O + NADP+ + 2-hydroxy-R-ibuprofen  (endoplasmic reticulum)
   Genes: (CYP2C9) or CYP2C8 or CYP3A4 or (CYP2C19)
   Evidence: PMID 9296349, 18787056
   Note: When  the  substrate  is  R-ibuprofen,  cytochrome  P450 produces  R-2-OHIbu  ;  two  diastereomeric  3-OHIbus  designated  R,S+  ;  R,R-3-OHIbu.  For  S-ibuprofen,  the  corresponding products  are  S-2-OHIbu  S.S-3+OHIbu  ;  S.R-OHIbu.  Invivo,  the  3-OHIbus undergo  nonmicrosomal  dehydrogenation  to  the corresponding  3-carboxyibuprofens. Collectively, the P450 reaction phenotype data described herein indicated that the respective contributions of  CYP2C9, CYP2C8, CYP3A4 ; CYP2C19 in HLM are ~50%, ~25%, 32%, ; 5% (2-hydroxylation of (R)-(-)-IBU) (PMID: 18787056).

97. 2HIBUP Ritr
   2-hydroxy-R-ibuprofen [endoplasmic reticulum] ⇌ 2-hydroxy-R-ibuprofen [cytosol]

98. release of R-2-hydroxy-ibuprofen into hepatic vein
   2-hydroxy-R-ibuprofen [cytosol] ⇌ 2-hydroxy-R-ibuprofen [extracellular space]
   Evidence: PMID 9515184
   Note: In 3 patients with rheumatoid arthritis receiving ibuprofen 600mg  daily for 5 weeks, 44% of the dose was excreted in urine within 24 hours; 8% was excreted as hydroxy buprofen ; 28% as carboxy ibuprofen. In 3 males given an oral dose of ibuprofen 200mg, 25% of the dose was excreted as hydroxy ibuprofen (free ; conjugated), 34% as carboxy ibuprofen (free ; conjugated) ; no unchanged ibuprofen could be detected.

99. oxidation of R-ibuprofen to 3-hydroxy-ibuprofen in heaptocytes, EC 1.14.13.-, 1.14.14.1
   Oxygen + H+ + NADPH + ibuprofen-R → H2O + NADP+ + 3-hydroxy R-ibuprofen  (endoplasmic reticulum)
   Genes: (CYP2C9) or CYP2C8 or CYP3A4 or (CYP2C19)
   Evidence: PMID 9296349, 18787056
   Note: Taken  together  these  data suggest  that  the  3-hydroxylations  of  ibuprofen  are  almost exclusively  CYP2C9  mediated,  whereas  the  2-hydroxylations  depend  on  other  CYPs,  such  as  CYP2C8.  This conclusion  is  consistent  with  the  high  correlation  between the  3-hydroxylations  but  not  between  the  3-  ;  2- hydroxylations. Collectively, the P450 reaction phenotype data described herein indicated that the respective contributions of  CYP2C9, CYP2C8, CYP3A4 ; CYP2C19 in HLM are ~85%, ~17%, 14%, ; <2% (3-hydroxylation of (R)-(-)-IBU) (PMID: 18787056).

100. 3HIBUP Ritr
   3-hydroxy R-ibuprofen [endoplasmic reticulum] ⇌ 3-hydroxy R-ibuprofen [cytosol]

101. release of R-3-hydroxy-ibuprofen into hepatic vein
   3-hydroxy R-ibuprofen [cytosol] ⇌ 3-hydroxy R-ibuprofen [extracellular space]
   Evidence: PMID 9515184
   Note: In 3 patients with rheumatoid arthritis receiving ibuprofen 600mg  daily for 5 weeks, 44% of the dose was excreted in urine within 24 hours; 8% was excreted as hydroxy buprofen ; 28% as carboxy ibuprofen. In 3 males given an oral dose of ibuprofen 200mg, 25% of the dose was excreted as hydroxy ibuprofen (free ; conjugated), 34% as carboxy ibuprofen (free ; conjugated) ; no unchanged ibuprofen could be detected.

102. oxidation of R-3-hydroxy ibuprofen to R-carboxy ibuprofen, EC 1.14.13.-
   Oxygen + 3-hydroxy R-ibuprofen → H2O + H+ + R-carboxy ibuprofen  (cytosol)
   Genes: CYP2C9
   Evidence: PMID 9515184, 12296989, 9296349
   Note: Cytochrome P450 (CYP) 2C9 has been identified as the most important catalyst for formation of all the oxidative metabolites of R-() ; S-(+)-ibuprofen. The hydroxy ; carboxy metabolites have no apparent pharmacological activity. This reactions however, occurs in cytosol (PMID: 9296349). Carboxy-ibuprofen may further be metabolized to 2,4-carboxy phenyl propionic acid by unknown enzyme (PMID: 12296989). The reaction mechanism is different in formation in carboxy metabolite (no reducing eqivalent involved).

103. release of R-carboxy ibuprofen into hepatic vein
   R-carboxy ibuprofen [cytosol] ⇌ R-carboxy ibuprofen [extracellular space]
   Evidence: PMID 9515184
   Note: In 3 patients with rheumatoid arthritis receiving ibuprofen 600mg  daily for 5 weeks, 44% of the dose was excreted in urine within 24 hours; 8% was excreted as hydroxy buprofen ; 28% as carboxy ibuprofen. In 3 males given an oral dose of ibuprofen 200mg, 25% of the dose was excreted as hydroxy ibuprofen (free ; conjugated), 34% as carboxy ibuprofen (free ; conjugated) ; no unchanged ibuprofen could be detected.

104. uptake of Losartan-E3174 into hepatocytes via diffusion
   Losartan-E3174/ losartan-M6 [extracellular space] ⇌ Losartan-E3174/ losartan-M6 [cytosol]
   Evidence: PMID 16029066
   Note: diffusion reaction assumed due to lack of specific transport protein

105. uptake of Losartan-E3174 into hepatocytes
   Chloride [cytosol] + Losartan-E3174/ losartan-M6 [extracellular space] ⇌ Chloride [extracellular space] + Losartan-E3174/ losartan-M6 [cytosol]
   Evidence: PMID 12024214
   Note: Losartan, an antagonist of the angiotensin II receptor (AT1-RA), ; its metabolite (EXP-3174) cis inhibited urate uptake ; the IC50 of losartan tended to be the same as that of probenecid consistent with the uricosuric property of losartan. URAT1 (GeneID:116085) is expresed in the renal cells ; losartan ; its active metabolite losartan-1374 was found to be its substrate, mediating antiport with organic anions (preferable chloride, can be substituted with bromide ; iodide).

106. uptake of Losartan-N2-glucuronide / Losartan-M7 into hepatocytes
   Chloride [cytosol] + Losartan-N2-glucuronide / Losartan-M7 [extracellular space] ⇌ Chloride [extracellular space] + Losartan-N2-glucuronide / Losartan-M7 [cytosol]
   Evidence: PMID 12024214
   Note: Losartan, an antagonist of the angiotensin II receptor (AT1-RA), ; its metabolite (EXP-3174) cis inhibited urate uptake ; the IC50 of losartan tended to be the same as that of probenecid consistent with the uricosuric property of losartan. URAT1 (GeneID:116085) is expresed in the renal cells ; losartan ; its active metabolite losartan-1374 was found to be its substrate, mediating antiport with organic anions (preferable chloride, can be substituted with bromide ; iodide).

107. uptake of losartan via antiport into enterocytes
   Chloride [cytosol] + Losartan [extracellular space] ⇌ Chloride [extracellular space] + Losartan [cytosol]
   Evidence: PMID 12024214
   Note: Losartan, an antagonist of the angiotensin II receptor (AT1-RA), ; its metabolite (EXP-3174) cis inhibited urate uptake ; the IC50 of losartan tended to be the same as that of probenecid consistent with the uricosuric property of losartan. URAT1 (GeneID:116085) is expresed in the renal cells ; losartan ; its active metabolite losartan-1374 was found to be its substrate, mediating antiport with organic anions (preferable chloride, can be substituted with bromide ; iodide).

108. efflux of Torasemide-M1 into hepatic vein
   Chloride [extracellular space] + Torasemide-M1 [cytosol] ⇌ Chloride [cytosol] + Torasemide-M1 [extracellular space]
   Evidence: PMID 9474471, 16934049, 10919840
   Note: In healthy volunteers ; patients with normal renal function, approximately 20% of a dose of torasemide is eliminated unchanged in the urine. The high renal clearance of torasemide indicates that the major part of torasemide is secreted by the proximal tubular anion carrier system. Hence, organic anion antiport mechanism has been assumed for hepatocytes. OAT4 located in the kidney, exchanges organic anions (efflux) for chloride (uptake). In another study, authors found that large variation in the renal clearance of torsemide, which was partially explained by genetic variation in the luminally e

109. efflux of Torasemide-M3 into hepatic vein
   Chloride [extracellular space] + Torasemide-M3 [cytosol] ⇌ Chloride [cytosol] + Torasemide-M3 [extracellular space]
   Evidence: PMID 9474471, 16934049, 10919840
   Note: In healthy volunteers ; patients with normal renal function, approximately 20% of a dose of torasemide is eliminated unchanged in the urine. The high renal clearance of torasemide indicates that the major part of torasemide is secreted by the proximal tubular anion carrier system. Hence, organic anion antiport mechanism has been assumed for hepatocytes. OAT4 located in the kidney, exchanges organic anions (efflux) for chloride (uptake). In another study, authors found that large variation in the renal clearance of torsemide, which was partially explained by genetic variation in the luminally e

110. efflux of Torasemide-M5 into hepatic vein
   Chloride [extracellular space] + Torasemide-M5 [cytosol] ⇌ Chloride [cytosol] + Torasemide-M5 [extracellular space]
   Evidence: PMID 9474471, 16934049, 10919840
   Note: In healthy volunteers ; patients with normal renal function, approximately 20% of a dose of torasemide is eliminated unchanged in the urine. The high renal clearance of torasemide indicates that the major part of torasemide is secreted by the proximal tubular anion carrier system. Hence, organic anion antiport mechanism has been assumed for hepatocytes. OAT4 located in the kidney, exchanges organic anions (efflux) for chloride (uptake). In another study, authors found that large variation in the renal clearance of torsemide, which was partially explained by genetic variation in the luminally e

111. efflux of Torasemide into hepatic vein
   Chloride [extracellular space] + Torasemide [cytosol] ⇌ Chloride [cytosol] + Torasemide [extracellular space]
   Evidence: PMID 9474471, 16934049, 10919840
   Note: In healthy volunteers ; patients with normal renal function, approximately 20% of a dose of torasemide is eliminated unchanged in the urine. The high renal clearance of torasemide indicates that the major part of torasemide is secreted by the proximal tubular anion carrier system. Hence, organic anion antiport mechanism has been assumed for hepatocytes. OAT4 located in the kidney, exchanges organic anions (efflux) for chloride (uptake). In another study, authors found that large variation in the renal clearance of torsemide, which was partially explained by genetic variation in the luminally e

112. uptake of torasemide into enterocytes via antiport
   Bicarbonate [cytosol] + Torasemide [extracellular space] ⇌ Bicarbonate [extracellular space] + Torasemide [cytosol]
   Note: antiport transport for uptake of torasemide has been assumed, since, OATP1B1 mediates hepatic uptake of torasemide in an antipor manner, in exchange of bicarbonate.

113. uptake of 2-hydroxy-atorvastatin-acid into hepatocytes
   Bicarbonate [cytosol] + 2-hydroxy-atorvastatin-acid / ortho-hydroxy-atorvastatin acid [extracellular space] ⇌ Bicarbonate [extracellular space] + 2-hydroxy-atorvastatin-acid / ortho-hydroxy-atorvastatin acid [cytosol]
   Genes: (SLCO1B1) or (SLCO2B1)
   Evidence: PMID 21942630
   Note: OATP1B1 & OATP2B1 aid in hepatic uptake of atorvastatin.

114. conversion of 2-hydroxy-atorvastatin-acid to its lactone form in hepatocytes
   ATP + 2-hydroxy-atorvastatin-acid / ortho-hydroxy-atorvastatin acid → AMP + Diphosphate + 2-hydroxy-atorvastatin-lactone / ortho-hydroxy-atorvastatin lactone  (cytosol)
   Evidence: PMID 11038166, 14531725, 11950779
   Note: interconversion of lactone ; acid forms of atorvastatin.

115. conversion of 2-hydroxy-atorvastatin-lactone to its acid form in hepatocytes, EC 3.1.1.2
   H2O + 2-hydroxy-atorvastatin-lactone / ortho-hydroxy-atorvastatin lactone → H+ + 2-hydroxy-atorvastatin-acid / ortho-hydroxy-atorvastatin acid  (cytosol)
   Genes: PON3
   Evidence: PMID 11038166, 14531725, 11950779
   Note: interconversion of lactone ; acid forms of atorvastatin.

116. efflux of 2-hydroxy-atorvastatin-acid into bile
   H2O [cytosol] + ATP [cytosol] + 2-hydroxy-atorvastatin-acid / ortho-hydroxy-atorvastatin acid [cytosol] → H+ [cytosol] + ADP [cytosol] + Orthophosphate [cytosol] + 2-hydroxy-atorvastatin-acid / ortho-hydroxy-atorvastatin acid [extracellular space]
   Genes: (ABCC2) or (ABCB1)
   Evidence: PMID 17470524, 16258024
   Note: biliary route was the major route of atorvastatin ; its metabolites. 1% od orally administered atorvastatin was excreted in urine. Renal route is a minor route of elemination of atorvastatin ; its metabolites. ABCC2 aids in canalicular transport of this drug ; its metabolites.

117. efflux of 2-hydroxy-atorvastatin-acid into portal blood
   2-hydroxy-atorvastatin-acid / ortho-hydroxy-atorvastatin acid [cytosol] ⇌ 2-hydroxy-atorvastatin-acid / ortho-hydroxy-atorvastatin acid [extracellular space]
   Evidence: PMID 14531725, 9804052, 12036392, 18720283
   Note: atorvastatin ; its metabolites are secreted into the portal blood for delivery to liver to undergo further metabolism. The active acid form as well as the open acid forms of its derivates (i.e, ortho & para hydroxy atorvastatin) are potent inhibitors of HMG-CoA reductase in liver. However, the exact transporter involved has not been elucidated. Additionally, the lactone forms are more lypophyllic than the corresponding acid forms ; can peentrate tissues, which is associated with mytotoxic effects.

118. 2HATVACIDitr
   2-hydroxy-atorvastatin-acid / ortho-hydroxy-atorvastatin acid [endoplasmic reticulum] ⇌ 2-hydroxy-atorvastatin-acid / ortho-hydroxy-atorvastatin acid [cytosol]

119. efflux of 2-hydroxy-atorvastatin-lactone into bile
   H2O [cytosol] + ATP [cytosol] + 2-hydroxy-atorvastatin-lactone / ortho-hydroxy-atorvastatin lactone [cytosol] → H+ [cytosol] + ADP [cytosol] + Orthophosphate [cytosol] + 2-hydroxy-atorvastatin-lactone / ortho-hydroxy-atorvastatin lactone [extracellular space]
   Genes: (ABCC2) or (ABCB1)
   Evidence: PMID 17470524, 16258024
   Note: biliary route was the major route of atorvastatin ; its metabolites. 1% od orally administered atorvastatin was excreted in urine. Renal route is a minor route of elemination of atorvastatin ; its metabolites. ABCC2 aids in canalicular transport of this drug ; its metabolites.

120. efflux of 2-hydroxy-atorvastatin-lactone into portal blood
   2-hydroxy-atorvastatin-lactone / ortho-hydroxy-atorvastatin lactone [cytosol] ⇌ 2-hydroxy-atorvastatin-lactone / ortho-hydroxy-atorvastatin lactone [extracellular space]
   Evidence: PMID 14531725, 9804052, 12036392, 18720283
   Note: atorvastatin ; its metabolites are secreted into the portal blood for delivery to liver to undergo further metabolism. The active acid form as well as the open acid forms of its derivates (i.e, ortho & para hydroxy atorvastatin) are potent inhibitors of HMG-CoA reductase in liver. However, the exact transporter involved has not been elucidated. Additionally, the lactone forms are more lypophyllic than the corresponding acid forms ; can peentrate tissues, which is associated with mytotoxic effects.

121. uptake of 2-hydroxy-atorvastatin-lactone into hepatocytes
   Bicarbonate [cytosol] + 2-hydroxy-atorvastatin-lactone / ortho-hydroxy-atorvastatin lactone [extracellular space] ⇌ Bicarbonate [extracellular space] + 2-hydroxy-atorvastatin-lactone / ortho-hydroxy-atorvastatin lactone [cytosol]
   Genes: (SLCO1B1) or (SLCO2B1)
   Evidence: PMID 21942630
   Note: OATP1B1 & OATP2B1 aid in hepatic uptake of atorvastatin.

122. uptake of 3-alpha-5-beta-dihydroxy pravastatin by hepatocytes
   Bicarbonate [cytosol] + 3'-alpha,5'beta-dihydroxy-pravastatin / 3'-alpha5'beta6'beta-trihydroxy pravastatin [extracellular space] ⇌ Bicarbonate [extracellular space] + 3'-alpha,5'beta-dihydroxy-pravastatin / 3'-alpha5'beta6'beta-trihydroxy pravastatin [cytosol]
   Genes: (SLCO1B1) or (SLCO2B1)
   Evidence: PMID 17177112
   Note: Pravastatin ; several other statins are actively transported from the portal blood into hepatocytes by the uptake transporter OATP1B1. Transporters that may play a limited role in the disposition of pravastatin include the uptake transporters OATP2B1 [previously known as OATP-B (SLCO2B1)].

123. 3-alpha-5-beta-dihydroxy pravastatin exit into portal blood
   3'-alpha,5'beta-dihydroxy-pravastatin / 3'-alpha5'beta6'beta-trihydroxy pravastatin [cytosol] ⇌ 3'-alpha,5'beta-dihydroxy-pravastatin / 3'-alpha5'beta6'beta-trihydroxy pravastatin [extracellular space]
   Evidence: PMID 11192473
   Note: transporter not identified, based on physiological evidence

124. 35DHPVSitr
   3'-alpha,5'beta-dihydroxy-pravastatin / 3'-alpha5'beta6'beta-trihydroxy pravastatin [endoplasmic reticulum] ⇌ 3'-alpha,5'beta-dihydroxy-pravastatin / 3'-alpha5'beta6'beta-trihydroxy pravastatin [cytosol]

125. uptake of 3-hydroxy pravastatin by hepatocytes
   Bicarbonate [cytosol] + 3'-S-hydroxy-pravastatin [extracellular space] ⇌ Bicarbonate [extracellular space] + 3'-S-hydroxy-pravastatin [cytosol]
   Genes: (SLCO1B1) or (SLCO2B1)
   Evidence: PMID 17177112
   Note: Pravastatin ; several other statins are actively transported from the portal blood into hepatocytes by the uptake transporter OATP1B1. Transporters that may play a limited role in the disposition of pravastatin include the uptake transporters OATP2B1 [previously known as OATP-B (SLCO2B1)].

126. efflux of 3-S-hydroxy-pravastatin into bile
   H2O [cytosol] + ATP [cytosol] + 3'-S-hydroxy-pravastatin [cytosol] → H+ [cytosol] + ADP [cytosol] + Orthophosphate [cytosol] + 3'-S-hydroxy-pravastatin [extracellular space]
   Genes: (ABCC2) or ABCG2 or (ABCB11)
   Evidence: PMID 16714062, 17177112
   Note: in contrast to the transporters for exit into hepatic vein not being identified, biliary transporters has been characterized. MRP2, BCRP & BSEP are involved in pravastatin & its metabolites transport into bile.

127. 3-hydroxy pravastatin exit into portal blood
   3'-S-hydroxy-pravastatin [cytosol] ⇌ 3'-S-hydroxy-pravastatin [extracellular space]
   Evidence: PMID 11192473
   Note: transporter not identified, based on physiological evidence

128. 3HPVSitr
   3'-S-hydroxy-pravastatin [endoplasmic reticulum] ⇌ 3'-S-hydroxy-pravastatin [cytosol]

129. 3HPVSCOAhc
   ATP + CoA + 3'-S-hydroxy-pravastatin → AMP + Diphosphate + 3'-S-hydroxy-pravastatin-CoA  (cytosol)

130. 3HPVSCOAitm
   3'-S-hydroxy-pravastatin-CoA [mitochondrion] ⇌ 3'-S-hydroxy-pravastatin-CoA [cytosol]

131. 3HPVSCOAitx
   3'-S-hydroxy-pravastatin-CoA [cytosol] ⇌ 3'-S-hydroxy-pravastatin-CoA [peroxisome]

132. beta oxidation of 3-S-hydroxy-pravastatin-CoA to tetranor-CoA in hepatocytes, peroxisomes, EC 1.3.3.6, 4.2.1.17, 1.1.1.35, 2.3.1.16
   2 NAD+ + 2 CoA + Oxygen + 2 H2O + 3'-S-hydroxy-pravastatin-CoA → 2 H+ + 2 NADH + 2 Acetyl Coenzyme A + 2 Hydrogen Peroxide + 3'-S-hydroxy-pravastatin-tetranor-CoA  (peroxisome)
   Genes: (ACOX1) or EHHADH or HSD17B4 or (ACAA1)
   Evidence: PMID 1680649
   Note: 2 cycles of beta oxidation pravastatin metabolite in peroxisomes. Since, exact enzyme not identified, both peroxisomal & mitochondrial reactions has been included.

133. uptake of 3-alpha-iso-pravastatin by hepatocytes
   Bicarbonate [cytosol] + 3-alpha-iso-pravastatin [extracellular space] ⇌ Bicarbonate [extracellular space] + 3-alpha-iso-pravastatin [cytosol]
   Genes: (SLCO1B1) or (SLCO2B1)
   Evidence: PMID 17177112
   Note: Pravastatin ; several other statins are actively transported from the portal blood into hepatocytes by the uptake transporter OATP1B1. Transporters that may play a limited role in the disposition of pravastatin include the uptake transporters OATP2B1 [previously known as OATP-B (SLCO2B1)].

134. efflux of 3-alpha-iso-pravastatin into bile
   H2O [cytosol] + ATP [cytosol] + 3-alpha-iso-pravastatin [cytosol] → H+ [cytosol] + ADP [cytosol] + Orthophosphate [cytosol] + 3-alpha-iso-pravastatin [extracellular space]
   Genes: (ABCC2) or ABCG2 or (ABCB11)
   Evidence: PMID 16714062, 17177112
   Note: in contrast to the transporters for exit into hepatic vein not being identified, biliary transporters has been characterized. MRP2, BCRP & BSEP are involved in pravastatin & its metabolites transport into bile.

135. 3-alpha-iso-pravastatin exit into portal blood
   3-alpha-iso-pravastatin [cytosol] ⇌ 3-alpha-iso-pravastatin [extracellular space]
   Evidence: PMID 11192473
   Note: transporter not identified, based on physiological evidence

136. 3ISPVSitr
   3-alpha-iso-pravastatin [endoplasmic reticulum] ⇌ 3-alpha-iso-pravastatin [cytosol]

137. uptake of 4-hydroxy-atorvastatin-acid into hepatocytes
   Bicarbonate [cytosol] + 4-hydroxy-atorvastatin-acid / para-hydroxy-atorvastatin acid [extracellular space] ⇌ Bicarbonate [extracellular space] + 4-hydroxy-atorvastatin-acid / para-hydroxy-atorvastatin acid [cytosol]
   Genes: (SLCO1B1) or (SLCO2B1)
   Evidence: PMID 21942630
   Note: OATP1B1 & OATP2B1 aid in hepatic uptake of atorvastatin.

138. efflux of 4-hydroxy-atorvastatin-acid into bile
   H2O [cytosol] + ATP [cytosol] + 4-hydroxy-atorvastatin-acid / para-hydroxy-atorvastatin acid [cytosol] → H+ [cytosol] + ADP [cytosol] + Orthophosphate [cytosol] + 4-hydroxy-atorvastatin-acid / para-hydroxy-atorvastatin acid [extracellular space]
   Genes: (ABCC2) or (ABCB1)
   Evidence: PMID 17470524, 16258024
   Note: biliary route was the major route of atorvastatin ; its metabolites. 1% od orally administered atorvastatin was excreted in urine. Renal route is a minor route of elemination of atorvastatin ; its metabolites. ABCC2 aids in canalicular transport of this drug ; its metabolites.

139. efflux of 4-hydroxy-atorvastatin-acid into portal blood
   4-hydroxy-atorvastatin-acid / para-hydroxy-atorvastatin acid [cytosol] ⇌ 4-hydroxy-atorvastatin-acid / para-hydroxy-atorvastatin acid [extracellular space]
   Evidence: PMID 14531725, 9804052, 12036392, 18720283
   Note: atorvastatin ; its metabolites are secreted into the portal blood for delivery to liver to undergo further metabolism. The active acid form as well as the open acid forms of its derivates (i.e, ortho & para hydroxy atorvastatin) are potent inhibitors of HMG-CoA reductase in liver. However, the exact transporter involved has not been elucidated. Additionally, the lactone forms are more lypophyllic than the corresponding acid forms ; can peentrate tissues, which is associated with mytotoxic effects.

140. conversion of 4-hydroxy-atorvastatin-lactone to its acid form in hepatocytes
   ATP + 4-hydroxy-atorvastatin-acid / para-hydroxy-atorvastatin acid → AMP + Diphosphate + 4-hydroxy-atorvastatin-lactone / para-hydroxy-atorvastatin lactone  (cytosol)
   Evidence: PMID 11038166, 14531725, 11950779
   Note: interconversion of lactone ; acid forms of atorvastatin.

141. conversion of 4-hydroxy-atorvastatin-lactone to its acid form in hepatocytes, EC 3.1.1.2
   H2O + 4-hydroxy-atorvastatin-lactone / para-hydroxy-atorvastatin lactone → H+ + 4-hydroxy-atorvastatin-acid / para-hydroxy-atorvastatin acid  (cytosol)
   Genes: PON3
   Evidence: PMID 11038166, 14531725, 11950779
   Note: interconversion of lactone ; acid forms of atorvastatin.

142. 4HATVACIDitr
   4-hydroxy-atorvastatin-acid / para-hydroxy-atorvastatin acid [endoplasmic reticulum] ⇌ 4-hydroxy-atorvastatin-acid / para-hydroxy-atorvastatin acid [cytosol]

143. efflux of 4-hydroxy-atorvastatin-lactone into bile
   H2O [cytosol] + ATP [cytosol] + 4-hydroxy-atorvastatin-lactone / para-hydroxy-atorvastatin lactone [cytosol] → H+ [cytosol] + ADP [cytosol] + Orthophosphate [cytosol] + 4-hydroxy-atorvastatin-lactone / para-hydroxy-atorvastatin lactone [extracellular space]
   Genes: (ABCC2) or (ABCB1)
   Evidence: PMID 17470524, 16258024
   Note: biliary route was the major route of atorvastatin ; its metabolites. 1% od orally administered atorvastatin was excreted in urine. Renal route is a minor route of elemination of atorvastatin ; its metabolites. ABCC2 aids in canalicular transport of this drug ; its metabolites.

144. efflux of 4-hydroxy-atorvastatin-lactone into portal blood
   4-hydroxy-atorvastatin-lactone / para-hydroxy-atorvastatin lactone [cytosol] ⇌ 4-hydroxy-atorvastatin-lactone / para-hydroxy-atorvastatin lactone [extracellular space]
   Evidence: PMID 14531725, 9804052, 12036392, 18720283
   Note: atorvastatin ; its metabolites are secreted into the portal blood for delivery to liver to undergo further metabolism. The active acid form as well as the open acid forms of its derivates (i.e, ortho & para hydroxy atorvastatin) are potent inhibitors of HMG-CoA reductase in liver. However, the exact transporter involved has not been elucidated. Additionally, the lactone forms are more lypophyllic than the corresponding acid forms ; can peentrate tissues, which is associated with mytotoxic effects.

145. uptake of 4-hydroxy-atorvastatin-lactone into hepatocytes
   Bicarbonate [cytosol] + 4-hydroxy-atorvastatin-lactone / para-hydroxy-atorvastatin lactone [extracellular space] ⇌ Bicarbonate [extracellular space] + 4-hydroxy-atorvastatin-lactone / para-hydroxy-atorvastatin lactone [cytosol]
   Genes: (SLCO1B1) or (SLCO2B1)
   Evidence: PMID 21942630
   Note: OATP1B1 & OATP2B1 aid in hepatic uptake of atorvastatin.

146. 4HATVLACitr
   4-hydroxy-atorvastatin-lactone / para-hydroxy-atorvastatin lactone [endoplasmic reticulum] ⇌ 4-hydroxy-atorvastatin-lactone / para-hydroxy-atorvastatin lactone [cytosol]

147. uptake of 6-epi-pravastatin by hepatocytes
   Bicarbonate [cytosol] + 6-epipravastatin [extracellular space] ⇌ Bicarbonate [extracellular space] + 6-epipravastatin [cytosol]
   Genes: (SLCO1B1) or (SLCO2B1)
   Evidence: PMID 17177112
   Note: Pravastatin ; several other statins are actively transported from the portal blood into hepatocytes by the uptake transporter OATP1B1. Transporters that may play a limited role in the disposition of pravastatin include the uptake transporters OATP2B1 [previously known as OATP-B (SLCO2B1)].

148. efflux of 6-epipravastatin into bile
   H2O [cytosol] + ATP [cytosol] + 6-epipravastatin [cytosol] → H+ [cytosol] + ADP [cytosol] + Orthophosphate [cytosol] + 6-epipravastatin [extracellular space]
   Genes: (ABCC2) or ABCG2 or (ABCB11)
   Evidence: PMID 16714062, 17177112
   Note: in contrast to the transporters for exit into hepatic vein not being identified, biliary transporters has been characterized. MRP2, BCRP & BSEP are involved in pravastatin & its metabolites transport into bile.

149. 6-epi-pravastatin exit into portal blood
   6-epipravastatin [cytosol] ⇌ 6-epipravastatin [extracellular space]
   Evidence: PMID 11192473
   Note: transporter not identified, based on physiological evidence

150. uptake of atorvastatin by enterocytes
   Bicarbonate [cytosol] + atorvastatin-acid [extracellular space] ⇌ Bicarbonate [extracellular space] + atorvastatin-acid [cytosol]
   Genes: SLCO2B1
   Evidence: PMID 21710988
   Note: OATP2B1 expressed at the apical surface of enterocytes mediates uptake of atrovastatin. The transporter is an organic anion antiporter.

151. uptake of atorvastatin by enterocytes by MCT1
   H+ [extracellular space] + atorvastatin-acid [extracellular space] ⇌ H+ [cytosol] + atorvastatin-acid [cytosol]
   Genes: SLC16A1
   Evidence: PMID 10751037, 14695265, 9639576
   Note: in Caco 2 cell model, it was shown that atorvastatin is a substrate for MCT & passive diffusion is a minor pathway for absoprtion of atorvastatin in Caco 2 cells.

152. passive diffusion of atorvastatin into enterocytes
   atorvastatin-acid [extracellular space] ⇌ atorvastatin-acid [cytosol]
   Evidence: PMID 21710988, 14531725
   Note: OATP2B1 is more significant for intestinal uptake of rosuvastatin, fluvastatin ; pravastatin. Atorvastatin, cerivastatin ; pitavastatin undergo more often passive diffusion. The intestinal permeability of atorvastatin is high at the physiologically relevant intestinal luminal pH of 6-6.5 ; predicts complete absoprtion (PMID: 14531725).

153. efflux of atorvastatin acid by P-gp from the enterocytes into lumen, EC 3.6.3.44
   H2O [cytosol] + ATP [cytosol] + atorvastatin-acid [cytosol] → H+ [cytosol] + ADP [cytosol] + Orthophosphate [cytosol] + atorvastatin-acid [extracellular space]
   Genes: ABCB1
   Evidence: PMID 10751037, 15616150
   Note: Wu et al showed that atorvastatin was secreted across the apical surface of Caco-2 cell monolayers via P-glycoprotein-mediated efflux.

154. lactonization of atorvastatin in hepatocytes
   ATP + atorvastatin-acid → AMP + Diphosphate + atorvastatin-lactone  (cytosol)
   Evidence: PMID 11038166, 14531725, 11950779
   Note: interconversion of lactone ; acid forms of atorvastatin.

155. conversion of lactone to acid form of atorvastatin in hepatocytes, EC 3.1.1.2
   H2O + atorvastatin-lactone → H+ + atorvastatin-acid  (cytosol)
   Genes: PON3
   Evidence: PMID 11038166, 14531725, 11950779
   Note: interconversion of lactone ; acid forms of atorvastatin.

156. ATVACIDitr
   atorvastatin-acid [cytosol] ⇌ atorvastatin-acid [endoplasmic reticulum]

157. oxidation of atorvastatin acid to 2-hydroxy-atorvastatin-acid in hepatocytes, EC 1.14.13.-, 1.14.14.1
   Oxygen + H+ + NADPH + atorvastatin-acid → H2O + NADP+ + 2-hydroxy-atorvastatin-acid / ortho-hydroxy-atorvastatin acid  (endoplasmic reticulum)
   Genes: (CYP3A4) or CYP3A5 or (CYP2C8)
   Evidence: PMID 14531725, 9804052, 12036392, 15998357, 16388406, 18720283
   Note: liver microsomes metabolize atorvastatin to two important metabolites, i.e., ortho & para-hydroxy metabolites. CYP3A4 & 5 metabolize the lactone forms, while CYP2C8 for acid forms.

158. glucuronidation of 2-hydroxy-atorvastatin-acid in hepatocytes, EC 2.4.1.17
   Uridine-5'-Diphosphate-Glucuronate + 2-hydroxy-atorvastatin-acid / ortho-hydroxy-atorvastatin acid → Uridine Diphosphate + 2-hydroxy-atorvastatin-acyl-glucuronide  (endoplasmic reticulum)
   Genes: (UGT1A3) or (UGT1A4)
   Evidence: PMID 17470524, 16258024
   Note: biliary route was the major route of atorvastatin ; its metabolites. 1% od orally administered atorvastatin was excreted in urine. Renal route is a minor route of elemination of atorvastatin ; its metabolites. ABCC2 aids in canalicular transport of this drug ; its metabolites.

159. 2HATVACIDGLUCitr
   2-hydroxy-atorvastatin-acyl-glucuronide [endoplasmic reticulum] ⇌ 2-hydroxy-atorvastatin-acyl-glucuronide [cytosol]

160. efflux of 2-hydroxy-atorvastatin-acyl-glucuronide into bile
   H2O [cytosol] + ATP [cytosol] + 2-hydroxy-atorvastatin-acyl-glucuronide [cytosol] → H+ [cytosol] + ADP [cytosol] + Orthophosphate [cytosol] + 2-hydroxy-atorvastatin-acyl-glucuronide [extracellular space]
   Genes: (ABCC2) or (ABCB1)
   Evidence: PMID 17470524, 16258024
   Note: biliary route was the major route of atorvastatin ; its metabolites. 1% od orally administered atorvastatin was excreted in urine. Renal route is a minor route of elemination of atorvastatin ; its metabolites. ABCC2 aids in canalicular transport of this drug ; its metabolites. Glucuronidated metabolites were found in the bile of t-tube drainage patients.